Peptidoglycan biosynthesis in Ligilactobacillus agilis
Subsystem of Lactobacillus agilis strain UMNLA8 (Tjmoutinho/Lactobacillus), a genome-scale metabolic model of Ligilactobacillus agilis. It holds 7 reactions and 6 genes.
The model file names no subsystems; reactions are grouped by the subsystem or pathway that their identifiers have in BiGG, VMH, KEGG or MetaCyc, so a group may be only a fragment of its pathway.

- ATP + L-Lysine + UDP-N-acetylmuramoyl-L-alanyl-D-glutamate <=> ADP + Phosphate + H+ + UDP-N-acetylmuramoyl-L-alanyl-D-glutamyl-L-lysine in the cytosol. UDP-N-acetylmuramoyl-L-alanyl-D-glutamate:L-lysine gamma-ligase (ADP-forming) (EC 6.3.2.7), encoded by 1601_._8_._peg_._308.
- H2O + Bactoprenyl diphosphate => Phosphate + 2 H+ + Undecaprenylphosphate in the cytosol. Undecaprenyl-diphosphate phosphohydrolase (EC 3.6.1.27), encoded by 1601_._8_._peg_._1656 or 1601_._8_._peg_._174.
- Undecaprenylphosphate + UDPMurAc(oyl-L-Ala-D-gamma-Glu-L-Lys-D-Ala-D-Ala) <=> UMP + MurAc(oyl-L-Ala-D-gamma-Glu-L-Lys-D-Ala-D-Ala)-diphospho- undecaprenol in the cytosol. UDPMurAc(oyl-L-Ala-D-gamma-Glu-L-Lys-D-Ala-D-Ala):undecaprenyl-phosphate phospho-N-acetylmuramoyl-pentapeptide-transferase (EC 2.7.8.13), encoded by 1601_._8_._peg_._1315.
- Undecaprenylphosphate + UDP-N-acetylmuramoyl-L-alanyl-D-glutamyl-6-carboxy-L-lysyl-D-alanyl- D-alanine <=> UMP + Undecaprenyl-diphospho-N-acetylmuramoyl-L-alanyl-D-glutamyl-meso-2-6-diaminopimeloyl-D-alanyl-D-alanine in the cytosol. UDP-N-acetylmuramoyl-L-alanyl-gamma-D-glutamyl-meso-2,6-diaminopimeloyl-D-alanyl-D-alanine:undecaprenyl-phosphate phospho-N-acetylmuramoyl-pentapeptide-transferase (EC 2.7.8.13), encoded by 1601_._8_._peg_._1315.
- UDP-N-acetylglucosamine + Undecaprenyl-diphospho-N-acetylmuramoyl-L-alanyl-D-glutamyl-meso-2-6-diaminopimeloyl-D-alanyl-D-alanine <=> UDP + Undecaprenyl-diphospho-N-acetylmuramoyl--N-acetylglucosamine-L-ala-D-glu-meso-2-6-diaminopimeloyl-D-ala-D-ala in the cytosol. UDP-N-acetyl-D-glucosamine:undecaprenyl-diphospho-N-acetylmuramoyl-L-alanyl-gamma-D-glutamyl-meso-2,6-diaminopimeloyl-D-alanyl-D-alanine 4-beta-N-acetylglucosaminlytransferase (EC 2.4.1.227), encoded by 1601_._8_._peg_._1313.
- UDP-N-acetylglucosamine + MurAc(oyl-L-Ala-D-gamma-Glu-L-Lys-D-Ala-D-Ala)-diphospho- undecaprenol <=> UDP + Undecaprenyl-diphospho-N-acetylmuramoyl-(N-acetylglucosamine)-L-alanyl-gamma-D-glutamyl-L-lysyl-D-alanyl-D-alanine in the cytosol. UDP-N-acetyl-D-glucosamine:N-acetyl-alpha-D-muramyl(oyl-L-Ala-gamma-D-Glu-L-Lys-D-Ala-D-Ala)-diphosphoundecaprenol 4-beta-N-acetylglucosaminlytransferase (EC 2.4.1.227), encoded by 1601_._8_._peg_._1313.
- ATP + NH3 + Undecaprenyl-diphospho-N-acetylmuramoyl-(N-acetylglucosamine)-L-alanyl-gamma-D-glutamyl-L-lysyl-D-alanyl-D-alanine => ADP + Phosphate + H+ + Undecaprenyl-diphospho-N-acetylmuramoyl-(N-acetylglucosamine)-L-alanyl-D-isoglutaminyl-L-lysyl-D-alanyl-D-alanine in the cytosol. Undecaprenyl-diphospho-N-acetylmuramoyl-(N-acetylglucosamine)-L-alanyl-gamma-D-glutamyl-L-lysyl-D-alanyl-D-alanine:ammonia ligase (ADP-forming) (EC 6.3.5.-), encoded by 1601_._8_._peg_._297.

Genes: 1601_._8_._peg_._1313, 1601_._8_._peg_._1315, 1601_._8_._peg_._308, 1601_._8_._peg_._297, 1601_._8_._peg_._1656, 1601_._8_._peg_._174